Path2Models BMID000000142048: Aflatoxin biosynthesis
Organism: Haemophilus influenzae (strain PittEE)
1 reaction and 4 genes.
The model assigns no subsystems; reactions are grouped by the KEGG pathway of their KEGG reaction, so a group may be only a fragment of its pathway. Arrows are two-way because the pipeline did not curate directions.

1. Acetyl-CoA:carbon-dioxide ligase (ADP-forming) (MNXR358_i), EC 6.4.1.2
   H(+) + malonyl-CoA(5-) + ADP + phosphate ⇌ acetyl-CoA(4-) + ATP + bicarbonate  (intracellular)
   Genes: CGSHiEE_00965 or CGSHiEE_04050 or CGSHiEE_07100 or CGSHiEE_07105

Genes: CGSHiEE_00965, CGSHiEE_04050, CGSHiEE_07100, CGSHiEE_07105